O-glycan degradation in Lactobacillus crispatus JV V01
Subsystem of AGORA2 Lactobacillus crispatus JV V01, a genome-scale metabolic model of Lactobacillus crispatus JV V01, version 2.01. It holds 5 reactions and 2 genes.
Reactions are grouped by the subsystem they have in other AGORA2 strains.

reaction | equation | compartment | EC | gene rule | PMID
GD1BS: GD1b synthase | CMP-N-acetyl-beta-neuraminate(2-) + ganglioside GM1 <=> CMP + GD1b + H+ | cytoplasm | - | HMPREF0506_RS04285 | -
GD2S: GD2 synthase | N-Acetyl-D-galactosaminyl-1,4-beta-N-acetylneuraminyl-2,3-alpha-D- galactosyl-1,4-beta-D-glucosylceramide + CMP-N-acetyl-beta-neuraminate(2-) <=> CMP + GD2 + H+ | cytoplasm | - | HMPREF0506_RS04285 | -
GQ1S: GQ1 synthase | CMP-N-acetyl-beta-neuraminate(2-) + GT1a <=> CMP + GQ1 + H+ | cytoplasm | - | HMPREF0506_RS04285 | -
GT1BS: GT1b synthase | CMP-N-acetyl-beta-neuraminate(2-) + N-acetylneuraminosyl-D-galactosyl-N-acetyl-D-galactosaminyl-(N-acetylneuraminosyl)-D-galactosyl-D-glucosylceramide dianion <=> CMP + GT1b + H+ | cytoplasm | - | HMPREF0506_RS04285 | -
NEU23: Sialidase, Cytosol (Neu2) | GT1b + H2O => N-acetylneuraminate + GD1b | cytoplasm | - | HMPREF0506_RS02865 | -